One subsystem of Path2Models BMID000000141548, a genome-scale metabolic model of Mycobacterium smegmatis (strain ATCC 700084 / mc(2)155): 2 reactions and 4 genes.
The model assigns no subsystems; reactions are grouped by the KEGG pathway of their KEGG reaction, so a group may be only a fragment of its pathway. Arrows are two-way because the pipeline did not curate directions.

reaction | equation | compartment | EC | gene rule | PMID
L-tyrosine:2-oxoglutarate aminotransferase | 2-oxoglutarate + L-tyrosine zwitterion ⇌ 3-(4-hydroxyphenyl)pyruvate + L-glutamate | intracellular | 2.6.1.1, 2.6.1.5, 2.6.1.57, 2.6.1.9 | MSMEG_1491 or MSMEG_3206 or MSMEG_6351 | -
Prephenate:NAD+ oxidoreductase(decarboxylating) | prephenate + NAD(+) ⇌ NADH(2-) + CO(2) + 3-(4-hydroxyphenyl)pyruvate | intracellular | 1.3.1.12, 1.3.1.43, 1.3.1.52 | MSMEG_6330 | -

Genes: MSMEG_1491, MSMEG_3206, MSMEG_6351, MSMEG_6330

Subsystem: Novobiocin biosynthesis